modelSCE_BGL (edkerk/pcSecYeastSpecies): Reactions with no subsystem (part 12 of 132)
Organism: Saccharomyces cerevisiae S288C
21256 reactions and 874 genes.

2225. YGL225W_ERNG_FLIII_NG_Rot2p_complex ER Glycan trimming III (YGL225W_ERNG_FLIII_NG_sec_Rot2p_complex)
   4 H2O + YGL225W_G1M9 => 4 D-glucose + YGL225W_M9  (endoplasmic reticulum)

2226. YGL225W_ERNG_FLIV_NG_Mns1p_complex ER demanosylation I (YGL225W_ERNG_FLIV_NG_sec_Mns1p_complex)
   4 H2O + YGL225W_M9 => 4 D-mannose + YGL225W_M8  (endoplasmic reticulum)

2227. YGL225W_M8_COPII_TransM_ERGL1B_sec_Sec12p_Sar1p_Sec23p_Sec24p_Bet1p_Bos1p_complex Pre budding complex forming for soluble proteins (YGL225W_COPII_TransM_ERGL1B_sec_Sec12p_Sar1p_Sec23p_Sec24p_Bet1p_Bos1p_complex)
   H2O + GTP + YGL225W_M8 => H+ + phosphate + GDP + YGL225W_M8_COP_coated  (endoplasmic reticulum)

2228. YGL225W M9 ERAD misfold sec Kar2p complex (YGL225W_misfold_ERAD_sec_Kar2p_complex)
   8 H2O + 8 ATP + YGL225W_M9 => 8 H+ + 8 phosphate + 8 ADP + YGL225W_M9_misf  (endoplasmic reticulum)

2229. YGL225W M9 ERAD2B (YGL225W_ERAD2B)
   YGL225W_M9_misf => YGL225W_M9_misf_G1  (endoplasmic reticulum)

2230. YGL225W_M9_ER demanosylation_s_ERAD3A_sec_Mns1p_complex (YGL225W_ERAD3A_sec_Mns1p_complex)
   4 H2O + YGL225W_M9_misf_G1 => 4 D-mannose + YGL225W_M9_misf_G2  (endoplasmic reticulum)

2231. YGL225W_M9_ERNG_FL_NG_Htm1p_Pdi1P complex ER demanosylation (YGL225W_ERAD4A_sec_Mnl1p_Pdi1p_complex)
   4 H2O + YGL225W_M9_misf_G2 => 4 D-mannose + YGL225W_M9_misf_G3  (endoplasmic reticulum)

2232. YGL225W M9 GPImisfoldII (YGL225W_ERAD5B)
   YGL225W_M9_misf_G3 => YGL225W_M9_misf_G4  (endoplasmic reticulum)

2233. YGL225W_M9_Survaliancecplx formation of misfoled protein_Yos9p_Hrd3p_Hrd1p_Usa1p_Der1p (YGL225W_ERADL_sec_Cue1p_Ubc6p_Ubc7p_Yos9p_Hrd1p_Hrd3p_Der1p_Usa1p_complex)
   YGL225W_M9_misf_G4 => YGL225W_M9_misf_G5  (endoplasmic reticulum)

2234. YGL225W M9 cycle accumulation (YGL225W_cycle_accumulation)
   YGL225W_M9_misf => YGL225W_M9_misf2  (endoplasmic reticulum)

2235. YGL225W M9 cycle accumulation sec acc kar2p complex (YGL225W_cycle_accumulation_sec_acc_Kar2p_complex)
   80 H2O + 80 ATP + YGL225W_M9_misf2 => 80 H+ + 80 phosphate + 80 ADP + YGL225W_M9_misfolding_acc  (endoplasmic reticulum)

2236. YGR143W_ERNG_NG_OSTC_complex ER N-glycosylation (YGR143W_ERNG_NG_sec_OSTC_complex)
   6 Glucose(3)Mannose(9)GlucoseNAc(2)-PP-dolichol + YGR143W => 6 dolichyl phosphate + YGR143W_G3M9  (endoplasmic reticulum)

2237. YGR143W_ERNG_FLI_NG_Cwh41p_complex ER Glycan trimming I (YGR143W_ERNG_FLI_NG_sec_Cwh41p_complex)
   6 H2O + YGR143W_G3M9 => 6 D-glucose + YGR143W_G2M9  (endoplasmic reticulum)

2238. YGR143W_ERNG_FLII_NG_Rot2p_complex ER Glycan trimming II (YGR143W_ERNG_FLII_NG_sec_Rot2p_complex)
   6 H2O + YGR143W_G2M9 => 6 D-glucose + YGR143W_G1M9  (endoplasmic reticulum)

2239. YGR143W_ERNG_FLIII_NG_Rot2p_complex ER Glycan trimming III (YGR143W_ERNG_FLIII_NG_sec_Rot2p_complex)
   6 H2O + YGR143W_G1M9 => 6 D-glucose + YGR143W_M9  (endoplasmic reticulum)

2240. YGR143W_ERNG_FLIV_NG_Mns1p_complex ER demanosylation I (YGR143W_ERNG_FLIV_NG_sec_Mns1p_complex)
   6 H2O + YGR143W_M9 => 6 D-mannose + YGR143W_M8  (endoplasmic reticulum)

2241. YGR143W_M8_COPII_TransM_ERGL1B_sec_Sec12p_Sar1p_Sec23p_Sec24p_Bet1p_Bos1p_complex Pre budding complex forming for soluble proteins (YGR143W_COPII_TransM_ERGL1B_sec_Sec12p_Sar1p_Sec23p_Sec24p_Bet1p_Bos1p_complex)
   H2O + GTP + YGR143W_M8 => H+ + phosphate + GDP + YGR143W_M8_COP_coated  (endoplasmic reticulum)

2242. YGR143W M9 ERAD misfold sec Kar2p complex (YGR143W_misfold_ERAD_sec_Kar2p_complex)
   19 H2O + 19 ATP + YGR143W_M9 => 19 H+ + 19 phosphate + 19 ADP + YGR143W_M9_misf  (endoplasmic reticulum)

2243. YGR143W M9 ERAD2B (YGR143W_ERAD2B)
   YGR143W_M9_misf => YGR143W_M9_misf_G1  (endoplasmic reticulum)

2244. YGR143W_M9_ER demanosylation_s_ERAD3A_sec_Mns1p_complex (YGR143W_ERAD3A_sec_Mns1p_complex)
   6 H2O + YGR143W_M9_misf_G1 => 6 D-mannose + YGR143W_M9_misf_G2  (endoplasmic reticulum)

2245. YGR143W_M9_ERNG_FL_NG_Htm1p_Pdi1P complex ER demanosylation (YGR143W_ERAD4A_sec_Mnl1p_Pdi1p_complex)
   6 H2O + YGR143W_M9_misf_G2 => 6 D-mannose + YGR143W_M9_misf_G3  (endoplasmic reticulum)

2246. YGR143W M9 GPImisfoldII (YGR143W_ERAD5B)
   YGR143W_M9_misf_G3 => YGR143W_M9_misf_G4  (endoplasmic reticulum)

2247. YGR143W_M9_Survaliancecplx formation of misfoled protein_Yos9p_Hrd3p_Hrd1p_Usa1p_Der1p (YGR143W_ERADL_sec_Cue1p_Ubc6p_Ubc7p_Yos9p_Hrd1p_Hrd3p_Der1p_Usa1p_complex)
   YGR143W_M9_misf_G4 => YGR143W_M9_misf_G5  (endoplasmic reticulum)

2248. YGR143W M9 cycle accumulation (YGR143W_cycle_accumulation)
   YGR143W_M9_misf => YGR143W_M9_misf2  (endoplasmic reticulum)

2249. YGR143W M9 cycle accumulation sec acc kar2p complex (YGR143W_cycle_accumulation_sec_acc_Kar2p_complex)
   190 H2O + 190 ATP + YGR143W_M9_misf2 => 190 H+ + 190 phosphate + 190 ADP + YGR143W_M9_misfolding_acc  (endoplasmic reticulum)

2250. YGR227W_ERNG_NG_OSTC_complex ER N-glycosylation (YGR227W_ERNG_NG_sec_OSTC_complex)
   3 Glucose(3)Mannose(9)GlucoseNAc(2)-PP-dolichol + YGR227W => 3 dolichyl phosphate + YGR227W_G3M9  (endoplasmic reticulum)

2251. YGR227W_ERNG_FLI_NG_Cwh41p_complex ER Glycan trimming I (YGR227W_ERNG_FLI_NG_sec_Cwh41p_complex)
   3 H2O + YGR227W_G3M9 => 3 D-glucose + YGR227W_G2M9  (endoplasmic reticulum)

2252. YGR227W_ERNG_FLII_NG_Rot2p_complex ER Glycan trimming II (YGR227W_ERNG_FLII_NG_sec_Rot2p_complex)
   3 H2O + YGR227W_G2M9 => 3 D-glucose + YGR227W_G1M9  (endoplasmic reticulum)

2253. YGR227W_ERNG_FLIII_NG_Rot2p_complex ER Glycan trimming III (YGR227W_ERNG_FLIII_NG_sec_Rot2p_complex)
   3 H2O + YGR227W_G1M9 => 3 D-glucose + YGR227W_M9  (endoplasmic reticulum)

2254. YGR227W_ERNG_FLIV_NG_Mns1p_complex ER demanosylation I (YGR227W_ERNG_FLIV_NG_sec_Mns1p_complex)
   3 H2O + YGR227W_M9 => 3 D-mannose + YGR227W_M8  (endoplasmic reticulum)

2255. YGR227W_M8_COPII_TransM_ERGL1B_sec_Sec12p_Sar1p_Sec23p_Sec24p_Bet1p_Bos1p_complex Pre budding complex forming for soluble proteins (YGR227W_COPII_TransM_ERGL1B_sec_Sec12p_Sar1p_Sec23p_Sec24p_Bet1p_Bos1p_complex)
   H2O + GTP + YGR227W_M8 => H+ + phosphate + GDP + YGR227W_M8_COP_coated  (endoplasmic reticulum)

2256. YGR227W M9 ERAD misfold sec Kar2p complex (YGR227W_misfold_ERAD_sec_Kar2p_complex)
   13 H2O + 13 ATP + YGR227W_M9 => 13 H+ + 13 phosphate + 13 ADP + YGR227W_M9_misf  (endoplasmic reticulum)

2257. YGR227W M9 ERAD2B (YGR227W_ERAD2B)
   YGR227W_M9_misf => YGR227W_M9_misf_G1  (endoplasmic reticulum)

2258. YGR227W_M9_ER demanosylation_s_ERAD3A_sec_Mns1p_complex (YGR227W_ERAD3A_sec_Mns1p_complex)
   3 H2O + YGR227W_M9_misf_G1 => 3 D-mannose + YGR227W_M9_misf_G2  (endoplasmic reticulum)

2259. YGR227W_M9_ERNG_FL_NG_Htm1p_Pdi1P complex ER demanosylation (YGR227W_ERAD4A_sec_Mnl1p_Pdi1p_complex)
   3 H2O + YGR227W_M9_misf_G2 => 3 D-mannose + YGR227W_M9_misf_G3  (endoplasmic reticulum)

2260. YGR227W M9 GPImisfoldII (YGR227W_ERAD5B)
   YGR227W_M9_misf_G3 => YGR227W_M9_misf_G4  (endoplasmic reticulum)

2261. YGR227W M9 sec Cue1p Ubc6p Ubc7p Hrd1p Hrd3p Der1p complex (YGR227W_ERADM_sec_Cue1p_Ubc6p_Ubc7p_Hrd1p_Hrd3p_Der1p_complex)
   YGR227W_M9_misf_G4 => YGR227W_M9_misf_G5  (endoplasmic reticulum)

2262. YGR227W M9 ERADM2 sec Cue1p Ubc6p Ubc7p Doa10p complex (YGR227W_ERADM2_sec_Cue1p_Ubc6p_Ubc7p_Doa10p_complex)
   YGR227W_M9_misf_G4 => YGR227W_M9_misf_G5  (endoplasmic reticulum)

2263. YGR227W M9 cycle accumulation (YGR227W_cycle_accumulation)
   YGR227W_M9_misf => YGR227W_M9_misf2  (endoplasmic reticulum)

2264. YGR227W M9 cycle accumulation sec acc kar2p complex (YGR227W_cycle_accumulation_sec_acc_Kar2p_complex)
   130 H2O + 130 ATP + YGR227W_M9_misf2 => 130 H+ + 130 phosphate + 130 ADP + YGR227W_M9_misfolding_acc  (endoplasmic reticulum)

2265. YGR282C_ERNG_NG_OSTC_complex ER N-glycosylation (YGR282C_ERNG_NG_sec_OSTC_complex)
   2 Glucose(3)Mannose(9)GlucoseNAc(2)-PP-dolichol + YGR282C => 2 dolichyl phosphate + YGR282C_G3M9  (endoplasmic reticulum)

2266. YGR282C_ERNG_FLI_NG_Cwh41p_complex ER Glycan trimming I (YGR282C_ERNG_FLI_NG_sec_Cwh41p_complex)
   2 H2O + YGR282C_G3M9 => 2 D-glucose + YGR282C_G2M9  (endoplasmic reticulum)

2267. YGR282C_ERNG_FLII_NG_Rot2p_complex ER Glycan trimming II (YGR282C_ERNG_FLII_NG_sec_Rot2p_complex)
   2 H2O + YGR282C_G2M9 => 2 D-glucose + YGR282C_G1M9  (endoplasmic reticulum)

2268. YGR282C_ERNG_FLIII_NG_Rot2p_complex ER Glycan trimming III (YGR282C_ERNG_FLIII_NG_sec_Rot2p_complex)
   2 H2O + YGR282C_G1M9 => 2 D-glucose + YGR282C_M9  (endoplasmic reticulum)

2269. YGR282C_ERNG_FLIV_NG_Mns1p_complex ER demanosylation I (YGR282C_ERNG_FLIV_NG_sec_Mns1p_complex)
   2 H2O + YGR282C_M9 => 2 D-mannose + YGR282C_M8  (endoplasmic reticulum)

2270. YGR282C_M8_s_COPII_normal_ERGL1A_sec_Sec12p_Sar1p_Sec23p_Sec24p_Erv29p_Bet1p_Bos1p_complex Pre budding complex forming for soluble proteins (YGR282C_COPII_normal_ERGL1A_sec_Sec12p_Sar1p_Sec23p_Sec24p_Erv29p_Bet1p_Bos1p_complex)
   H2O + GTP + YGR282C_M8 => H+ + phosphate + GDP + YGR282C_M8_COP_coated  (endoplasmic reticulum)

2271. YGR282C M9 ERAD misfold sec Kar2p complex (YGR282C_misfold_ERAD_sec_Kar2p_complex)
   8 H2O + 8 ATP + YGR282C_M9 => 8 H+ + 8 phosphate + 8 ADP + YGR282C_M9_misf  (endoplasmic reticulum)

2272. YGR282C M9 ERAD2B (YGR282C_ERAD2B)
   YGR282C_M9_misf => YGR282C_M9_misf_G1  (endoplasmic reticulum)

2273. YGR282C_M9_ER demanosylation_s_ERAD3A_sec_Mns1p_complex (YGR282C_ERAD3A_sec_Mns1p_complex)
   2 H2O + YGR282C_M9_misf_G1 => 2 D-mannose + YGR282C_M9_misf_G2  (endoplasmic reticulum)

2274. YGR282C_M9_ERNG_FL_NG_Htm1p_Pdi1P complex ER demanosylation (YGR282C_ERAD4A_sec_Mnl1p_Pdi1p_complex)
   2 H2O + YGR282C_M9_misf_G2 => 2 D-mannose + YGR282C_M9_misf_G3  (endoplasmic reticulum)

2275. YGR282C M9 GPImisfoldII (YGR282C_ERAD5B)
   YGR282C_M9_misf_G3 => YGR282C_M9_misf_G4  (endoplasmic reticulum)

2276. YGR282C_M9_Survaliancecplx formation of misfoled protein_Yos9p_Hrd3p_Hrd1p_Usa1p_Der1p (YGR282C_ERADL_sec_Cue1p_Ubc6p_Ubc7p_Yos9p_Hrd1p_Hrd3p_Der1p_Usa1p_complex)
   YGR282C_M9_misf_G4 => YGR282C_M9_misf_G5  (endoplasmic reticulum)

2277. YGR282C M9 cycle accumulation (YGR282C_cycle_accumulation)
   YGR282C_M9_misf => YGR282C_M9_misf2  (endoplasmic reticulum)

2278. YGR282C M9 cycle accumulation sec acc kar2p complex (YGR282C_cycle_accumulation_sec_acc_Kar2p_complex)
   80 H2O + 80 ATP + YGR282C_M9_misf2 => 80 H+ + 80 phosphate + 80 ADP + YGR282C_M9_misfolding_acc  (endoplasmic reticulum)

2279. YGR289C_ERNG_NG_OSTC_complex ER N-glycosylation (YGR289C_ERNG_NG_sec_OSTC_complex)
   Glucose(3)Mannose(9)GlucoseNAc(2)-PP-dolichol + YGR289C => dolichyl phosphate + YGR289C_G3M9  (endoplasmic reticulum)

2280. YGR289C_ERNG_FLI_NG_Cwh41p_complex ER Glycan trimming I (YGR289C_ERNG_FLI_NG_sec_Cwh41p_complex)
   H2O + YGR289C_G3M9 => D-glucose + YGR289C_G2M9  (endoplasmic reticulum)

2281. YGR289C_ERNG_FLII_NG_Rot2p_complex ER Glycan trimming II (YGR289C_ERNG_FLII_NG_sec_Rot2p_complex)
   H2O + YGR289C_G2M9 => D-glucose + YGR289C_G1M9  (endoplasmic reticulum)

2282. YGR289C_ERNG_FLIII_NG_Rot2p_complex ER Glycan trimming III (YGR289C_ERNG_FLIII_NG_sec_Rot2p_complex)
   H2O + YGR289C_G1M9 => D-glucose + YGR289C_M9  (endoplasmic reticulum)

2283. YGR289C_ERNG_FLIV_NG_Mns1p_complex ER demanosylation I (YGR289C_ERNG_FLIV_NG_sec_Mns1p_complex)
   H2O + YGR289C_M9 => D-mannose + YGR289C_M8  (endoplasmic reticulum)

2284. YGR289C_M8_COPII_TransM_ERGL1B_sec_Sec12p_Sar1p_Sec23p_Sec24p_Bet1p_Bos1p_complex Pre budding complex forming for soluble proteins (YGR289C_COPII_TransM_ERGL1B_sec_Sec12p_Sar1p_Sec23p_Sec24p_Bet1p_Bos1p_complex)
   H2O + GTP + YGR289C_M8 => H+ + phosphate + GDP + YGR289C_M8_COP_coated  (endoplasmic reticulum)

2285. YGR289C M9 ERAD misfold sec Kar2p complex (YGR289C_misfold_ERAD_sec_Kar2p_complex)
   15 H2O + 15 ATP + YGR289C_M9 => 15 H+ + 15 phosphate + 15 ADP + YGR289C_M9_misf  (endoplasmic reticulum)

2286. YGR289C M9 ERAD2B (YGR289C_ERAD2B)
   YGR289C_M9_misf => YGR289C_M9_misf_G1  (endoplasmic reticulum)

2287. YGR289C_M9_ER demanosylation_s_ERAD3A_sec_Mns1p_complex (YGR289C_ERAD3A_sec_Mns1p_complex)
   H2O + YGR289C_M9_misf_G1 => D-mannose + YGR289C_M9_misf_G2  (endoplasmic reticulum)

2288. YGR289C_M9_ERNG_FL_NG_Htm1p_Pdi1P complex ER demanosylation (YGR289C_ERAD4A_sec_Mnl1p_Pdi1p_complex)
   H2O + YGR289C_M9_misf_G2 => D-mannose + YGR289C_M9_misf_G3  (endoplasmic reticulum)

2289. YGR289C M9 GPImisfoldII (YGR289C_ERAD5B)
   YGR289C_M9_misf_G3 => YGR289C_M9_misf_G4  (endoplasmic reticulum)

2290. YGR289C_M9_Survaliancecplx formation of misfoled protein_Yos9p_Hrd3p_Hrd1p_Usa1p_Der1p (YGR289C_ERADL_sec_Cue1p_Ubc6p_Ubc7p_Yos9p_Hrd1p_Hrd3p_Der1p_Usa1p_complex)
   YGR289C_M9_misf_G4 => YGR289C_M9_misf_G5  (endoplasmic reticulum)

2291. YGR289C M9 cycle accumulation (YGR289C_cycle_accumulation)
   YGR289C_M9_misf => YGR289C_M9_misf2  (endoplasmic reticulum)

2292. YGR289C M9 cycle accumulation sec acc kar2p complex (YGR289C_cycle_accumulation_sec_acc_Kar2p_complex)
   150 H2O + 150 ATP + YGR289C_M9_misf2 => 150 H+ + 150 phosphate + 150 ADP + YGR289C_M9_misfolding_acc  (endoplasmic reticulum)

2293. YHL003C_ERNG_NG_OSTC_complex ER N-glycosylation (YHL003C_ERNG_NG_sec_OSTC_complex)
   Glucose(3)Mannose(9)GlucoseNAc(2)-PP-dolichol + YHL003C => dolichyl phosphate + YHL003C_G3M9  (endoplasmic reticulum)

2294. YHL003C_ERNG_FLI_NG_Cwh41p_complex ER Glycan trimming I (YHL003C_ERNG_FLI_NG_sec_Cwh41p_complex)
   H2O + YHL003C_G3M9 => D-glucose + YHL003C_G2M9  (endoplasmic reticulum)

2295. YHL003C_ERNG_FLII_NG_Rot2p_complex ER Glycan trimming II (YHL003C_ERNG_FLII_NG_sec_Rot2p_complex)
   H2O + YHL003C_G2M9 => D-glucose + YHL003C_G1M9  (endoplasmic reticulum)

2296. YHL003C_ERNG_FLIII_NG_Rot2p_complex ER Glycan trimming III (YHL003C_ERNG_FLIII_NG_sec_Rot2p_complex)
   H2O + YHL003C_G1M9 => D-glucose + YHL003C_M9  (endoplasmic reticulum)

2297. YHL003C_ERNG_FLIV_NG_Mns1p_complex ER demanosylation I (YHL003C_ERNG_FLIV_NG_sec_Mns1p_complex)
   H2O + YHL003C_M9 => D-mannose + YHL003C_M8  (endoplasmic reticulum)

2298. YHL003C_M8_COPII_TransM_ERGL1B_sec_Sec12p_Sar1p_Sec23p_Sec24p_Bet1p_Bos1p_complex Pre budding complex forming for soluble proteins (YHL003C_COPII_TransM_ERGL1B_sec_Sec12p_Sar1p_Sec23p_Sec24p_Bet1p_Bos1p_complex)
   H2O + GTP + YHL003C_M8 => H+ + phosphate + GDP + YHL003C_M8_COP_coated  (endoplasmic reticulum)

2299. YHL003C M9 ERAD misfold sec Kar2p complex (YHL003C_misfold_ERAD_sec_Kar2p_complex)
   10 H2O + 10 ATP + YHL003C_M9 => 10 H+ + 10 phosphate + 10 ADP + YHL003C_M9_misf  (endoplasmic reticulum)

2300. YHL003C M9 ERAD2B (YHL003C_ERAD2B)
   YHL003C_M9_misf => YHL003C_M9_misf_G1  (endoplasmic reticulum)

2301. YHL003C_M9_ER demanosylation_s_ERAD3A_sec_Mns1p_complex (YHL003C_ERAD3A_sec_Mns1p_complex)
   H2O + YHL003C_M9_misf_G1 => D-mannose + YHL003C_M9_misf_G2  (endoplasmic reticulum)

2302. YHL003C_M9_ERNG_FL_NG_Htm1p_Pdi1P complex ER demanosylation (YHL003C_ERAD4A_sec_Mnl1p_Pdi1p_complex)
   H2O + YHL003C_M9_misf_G2 => D-mannose + YHL003C_M9_misf_G3  (endoplasmic reticulum)

2303. YHL003C M9 GPImisfoldII (YHL003C_ERAD5B)
   YHL003C_M9_misf_G3 => YHL003C_M9_misf_G4  (endoplasmic reticulum)

2304. YHL003C M9 sec Cue1p Ubc6p Ubc7p Hrd1p Hrd3p Der1p complex (YHL003C_ERADM_sec_Cue1p_Ubc6p_Ubc7p_Hrd1p_Hrd3p_Der1p_complex)
   YHL003C_M9_misf_G4 => YHL003C_M9_misf_G5  (endoplasmic reticulum)

2305. YHL003C M9 ERADM2 sec Cue1p Ubc6p Ubc7p Doa10p complex (YHL003C_ERADM2_sec_Cue1p_Ubc6p_Ubc7p_Doa10p_complex)
   YHL003C_M9_misf_G4 => YHL003C_M9_misf_G5  (endoplasmic reticulum)

2306. YHL003C M9 cycle accumulation (YHL003C_cycle_accumulation)
   YHL003C_M9_misf => YHL003C_M9_misf2  (endoplasmic reticulum)

2307. YHL003C M9 cycle accumulation sec acc kar2p complex (YHL003C_cycle_accumulation_sec_acc_Kar2p_complex)
   100 H2O + 100 ATP + YHL003C_M9_misf2 => 100 H+ + 100 phosphate + 100 ADP + YHL003C_M9_misfolding_acc  (endoplasmic reticulum)

2308. YHR079C_ERNG_NG_OSTC_complex ER N-glycosylation (YHR079C_ERNG_NG_sec_OSTC_complex)
   4 Glucose(3)Mannose(9)GlucoseNAc(2)-PP-dolichol + YHR079C => 4 dolichyl phosphate + YHR079C_G3M9  (endoplasmic reticulum)

2309. YHR079C_ERNG_FLI_NG_Cwh41p_complex ER Glycan trimming I (YHR079C_ERNG_FLI_NG_sec_Cwh41p_complex)
   4 H2O + YHR079C_G3M9 => 4 D-glucose + YHR079C_G2M9  (endoplasmic reticulum)

2310. YHR079C_ERNG_FLII_NG_Rot2p_complex ER Glycan trimming II (YHR079C_ERNG_FLII_NG_sec_Rot2p_complex)
   4 H2O + YHR079C_G2M9 => 4 D-glucose + YHR079C_G1M9  (endoplasmic reticulum)

2311. YHR079C_ERNG_FLIII_NG_Rot2p_complex ER Glycan trimming III (YHR079C_ERNG_FLIII_NG_sec_Rot2p_complex)
   4 H2O + YHR079C_G1M9 => 4 D-glucose + YHR079C_M9  (endoplasmic reticulum)

2312. YHR079C_ERNG_FLIV_NG_Mns1p_complex ER demanosylation I (YHR079C_ERNG_FLIV_NG_sec_Mns1p_complex)
   4 H2O + YHR079C_M9 => 4 D-mannose + YHR079C_M8  (endoplasmic reticulum)

2313. YHR079C_M8_COPII_TransM_ERGL1B_sec_Sec12p_Sar1p_Sec23p_Sec24p_Bet1p_Bos1p_complex Pre budding complex forming for soluble proteins (YHR079C_COPII_TransM_ERGL1B_sec_Sec12p_Sar1p_Sec23p_Sec24p_Bet1p_Bos1p_complex)
   H2O + GTP + YHR079C_M8 => H+ + phosphate + GDP + YHR079C_M8_COP_coated  (endoplasmic reticulum)

2314. YHR079C M9 ERAD misfold sec Kar2p complex (YHR079C_misfold_ERAD_sec_Kar2p_complex)
   28 H2O + 28 ATP + YHR079C_M9 => 28 H+ + 28 phosphate + 28 ADP + YHR079C_M9_misf  (endoplasmic reticulum)

2315. YHR079C M9 ERAD2B (YHR079C_ERAD2B)
   YHR079C_M9_misf => YHR079C_M9_misf_G1  (endoplasmic reticulum)

2316. YHR079C_M9_ER demanosylation_s_ERAD3A_sec_Mns1p_complex (YHR079C_ERAD3A_sec_Mns1p_complex)
   4 H2O + YHR079C_M9_misf_G1 => 4 D-mannose + YHR079C_M9_misf_G2  (endoplasmic reticulum)

2317. YHR079C_M9_ERNG_FL_NG_Htm1p_Pdi1P complex ER demanosylation (YHR079C_ERAD4A_sec_Mnl1p_Pdi1p_complex)
   4 H2O + YHR079C_M9_misf_G2 => 4 D-mannose + YHR079C_M9_misf_G3  (endoplasmic reticulum)

2318. YHR079C M9 GPImisfoldII (YHR079C_ERAD5B)
   YHR079C_M9_misf_G3 => YHR079C_M9_misf_G4  (endoplasmic reticulum)

2319. YHR079C M9 sec Cue1p Ubc6p Ubc7p Hrd1p Hrd3p Der1p complex (YHR079C_ERADM_sec_Cue1p_Ubc6p_Ubc7p_Hrd1p_Hrd3p_Der1p_complex)
   YHR079C_M9_misf_G4 => YHR079C_M9_misf_G5  (endoplasmic reticulum)

2320. YHR079C M9 ERADM2 sec Cue1p Ubc6p Ubc7p Doa10p complex (YHR079C_ERADM2_sec_Cue1p_Ubc6p_Ubc7p_Doa10p_complex)
   YHR079C_M9_misf_G4 => YHR079C_M9_misf_G5  (endoplasmic reticulum)

2321. YHR079C M9 cycle accumulation (YHR079C_cycle_accumulation)
   YHR079C_M9_misf => YHR079C_M9_misf2  (endoplasmic reticulum)

2322. YHR079C M9 cycle accumulation sec acc kar2p complex (YHR079C_cycle_accumulation_sec_acc_Kar2p_complex)
   280 H2O + 280 ATP + YHR079C_M9_misf2 => 280 H+ + 280 phosphate + 280 ADP + YHR079C_M9_misfolding_acc  (endoplasmic reticulum)

2323. YHR092C_ERNG_NG_OSTC_complex ER N-glycosylation (YHR092C_ERNG_NG_sec_OSTC_complex)
   Glucose(3)Mannose(9)GlucoseNAc(2)-PP-dolichol + YHR092C => dolichyl phosphate + YHR092C_G3M9  (endoplasmic reticulum)

2324. YHR092C_ERNG_FLI_NG_Cwh41p_complex ER Glycan trimming I (YHR092C_ERNG_FLI_NG_sec_Cwh41p_complex)
   H2O + YHR092C_G3M9 => D-glucose + YHR092C_G2M9  (endoplasmic reticulum)

2325. YHR092C_ERNG_FLII_NG_Rot2p_complex ER Glycan trimming II (YHR092C_ERNG_FLII_NG_sec_Rot2p_complex)
   H2O + YHR092C_G2M9 => D-glucose + YHR092C_G1M9  (endoplasmic reticulum)

2326. YHR092C_ERNG_FLIII_NG_Rot2p_complex ER Glycan trimming III (YHR092C_ERNG_FLIII_NG_sec_Rot2p_complex)
   H2O + YHR092C_G1M9 => D-glucose + YHR092C_M9  (endoplasmic reticulum)

2327. YHR092C_ERNG_FLIV_NG_Mns1p_complex ER demanosylation I (YHR092C_ERNG_FLIV_NG_sec_Mns1p_complex)
   H2O + YHR092C_M9 => D-mannose + YHR092C_M8  (endoplasmic reticulum)

2328. YHR092C_M8_COPII_TransM_ERGL1B_sec_Sec12p_Sar1p_Sec23p_Sec24p_Bet1p_Bos1p_complex Pre budding complex forming for soluble proteins (YHR092C_COPII_TransM_ERGL1B_sec_Sec12p_Sar1p_Sec23p_Sec24p_Bet1p_Bos1p_complex)
   H2O + GTP + YHR092C_M8 => H+ + phosphate + GDP + YHR092C_M8_COP_coated  (endoplasmic reticulum)

2329. YHR092C M9 ERAD misfold sec Kar2p complex (YHR092C_misfold_ERAD_sec_Kar2p_complex)
   14 H2O + 14 ATP + YHR092C_M9 => 14 H+ + 14 phosphate + 14 ADP + YHR092C_M9_misf  (endoplasmic reticulum)

2330. YHR092C M9 ERAD2B (YHR092C_ERAD2B)
   YHR092C_M9_misf => YHR092C_M9_misf_G1  (endoplasmic reticulum)

2331. YHR092C_M9_ER demanosylation_s_ERAD3A_sec_Mns1p_complex (YHR092C_ERAD3A_sec_Mns1p_complex)
   H2O + YHR092C_M9_misf_G1 => D-mannose + YHR092C_M9_misf_G2  (endoplasmic reticulum)

2332. YHR092C_M9_ERNG_FL_NG_Htm1p_Pdi1P complex ER demanosylation (YHR092C_ERAD4A_sec_Mnl1p_Pdi1p_complex)
   H2O + YHR092C_M9_misf_G2 => D-mannose + YHR092C_M9_misf_G3  (endoplasmic reticulum)

2333. YHR092C M9 GPImisfoldII (YHR092C_ERAD5B)
   YHR092C_M9_misf_G3 => YHR092C_M9_misf_G4  (endoplasmic reticulum)

2334. YHR092C_M9_Survaliancecplx formation of misfoled protein_Yos9p_Hrd3p_Hrd1p_Usa1p_Der1p (YHR092C_ERADL_sec_Cue1p_Ubc6p_Ubc7p_Yos9p_Hrd1p_Hrd3p_Der1p_Usa1p_complex)
   YHR092C_M9_misf_G4 => YHR092C_M9_misf_G5  (endoplasmic reticulum)

2335. YHR092C M9 cycle accumulation (YHR092C_cycle_accumulation)
   YHR092C_M9_misf => YHR092C_M9_misf2  (endoplasmic reticulum)

2336. YHR092C M9 cycle accumulation sec acc kar2p complex (YHR092C_cycle_accumulation_sec_acc_Kar2p_complex)
   140 H2O + 140 ATP + YHR092C_M9_misf2 => 140 H+ + 140 phosphate + 140 ADP + YHR092C_M9_misfolding_acc  (endoplasmic reticulum)

2337. GPI-anchor assembly, step 5 (r_4704)
   6-(alpha-D-glucosaminyl)-O-acyl-1-phosphatidyl-1D-myo-inositol + dolichyl D-mannosyl phosphate => dolichyl phosphate + 6-O-(alpha-D-mannosyl-(1-4)-alpha-D-glucosaminyl)-O-acyl-1-phosphatidyl-1D-myo-inositol  (endoplasmic reticulum)
   Genes: PBN1 and GPI14 and ARV1

2338. GPI-anchor assembly, step 7 (r_4706)
   dolichyl D-mannosyl phosphate + 6-O-{2-O-((2-aminoethyl)phosphoryl)-alpha-D-mannosyl-(1-4)-alpha-D-glucosaminyl}-O-acyl-1-phosphatidyl-1D-myo-inositol => dolichyl phosphate + 6-O-{alpha-D-mannosyl-(1-6)-2-O-((2-aminoethyl)phosphoryl)-alpha-D-mannosyl-(1-4)-alpha-D-glucosaminyl}-O-acyl-1-phosphatidyl-1D-myo-inositol  (endoplasmic reticulum)
   Genes: GPI18

2339. GPI-anchor assembly, step 8 (r_4707)
   dolichyl D-mannosyl phosphate + 6-O-{alpha-D-mannosyl-(1-6)-2-O-((2-aminoethyl)phosphoryl)-alpha-D-mannosyl-(1-4)-alpha-D-glucosaminyl}-O-acyl-1-phosphatidyl-1D-myo-inositol => dolichyl phosphate + 6-O-{alpha-D-mannosyl-(1-2)-alpha-D-mannosyl-(1-6)-2-O-((2-aminoethyl)phosphoryl)-alpha-D-mannosyl-(1-4)-alpha-D-glucosaminyl}-O-acyl-1-phosphatidyl-1D-myo-inositol  (endoplasmic reticulum)
   Genes: GPI10

2340. GPI-anchor assembly, step 9 (r_4708)
   dolichyl D-mannosyl phosphate + 6-O-{alpha-D-mannosyl-(1-2)-alpha-D-mannosyl-(1-6)-2-O-((2-aminoethyl)phosphoryl)-alpha-D-mannosyl-(1-4)-alpha-D-glucosaminyl}-O-acyl-1-phosphatidyl-1D-myo-inositol => dolichyl phosphate + 6-O-alpha-D-mannosyl-(1-2)-{alpha-D-mannosyl-(1-2)-alpha-D-mannosyl-(1-6)-2-O-((2-aminoethyl)phosphoryl)-alpha-D-mannosyl-(1-4)-alpha-D-glucosaminyl}-O-acyl-1-phosphatidyl-1D-myo-inositol  (endoplasmic reticulum)
   Genes: SMP3

2341. YJL137C_OG_EROG_Pmt2p_Pmt5p_Pmt1p_Pmt6p_Pmt4p_Pmt3p_complex ER O-glycosylation (YJL137C_OG_EROG_sec_Pmt2p_Pmt5p_Pmt1p_Pmt6p_Pmt4p_Pmt3p_complex)
   3 dolichyl D-mannosyl phosphate + YJL137C => 3 dolichyl phosphate + YJL137C_OG_M1  (endoplasmic reticulum)

2342. YJL137C OG M1 ERAD misfold sec Kar2p complex (YJL137C_misfold_ERAD_sec_Kar2p_complex)
   10 H2O + 10 ATP + YJL137C_OG_M1 => 10 H+ + 10 phosphate + 10 ADP + YJL137C_OG_M1_misf  (endoplasmic reticulum)

2343. YJL137C OG M1 ERAD2B (YJL137C_ERAD2B)
   YJL137C_OG_M1_misf => YJL137C_OG_M1_misf_G1  (endoplasmic reticulum)

2344. YJL137C_OG_M1_ER no real function3 (YJL137C_ERAD3B)
   YJL137C_OG_M1_misf_G1 => YJL137C_OG_M1_misf_G2  (endoplasmic reticulum)

2345. YJL137C_OG_M1_ER no real function4 (YJL137C_ERAD4B)
   YJL137C_OG_M1_misf_G2 => YJL137C_OG_M1_misf_G3  (endoplasmic reticulum)

2346. YJL137C OG M1 GPImisfoldII (YJL137C_ERAD5B)
   YJL137C_OG_M1_misf_G3 => YJL137C_OG_M1_misf_G4  (endoplasmic reticulum)

2347. YJL137C_OG_M1_Survaliancecplx formation of misfoled protein_Yos9p_Hrd3p_Hrd1p_Usa1p_Der1p (YJL137C_ERADL_sec_Cue1p_Ubc6p_Ubc7p_Yos9p_Hrd1p_Hrd3p_Der1p_Usa1p_complex)
   YJL137C_OG_M1_misf_G4 => YJL137C_OG_M1_misf_G5  (endoplasmic reticulum)

2348. YJL137C OG M1 cycle accumulation (YJL137C_cycle_accumulation)
   YJL137C_OG_M1_misf => YJL137C_OG_M1_misf2  (endoplasmic reticulum)

2349. YJL137C OG M1 cycle accumulation sec acc kar2p complex (YJL137C_cycle_accumulation_sec_acc_Kar2p_complex)
   100 H2O + 100 ATP + YJL137C_OG_M1_misf2 => 100 H+ + 100 phosphate + 100 ADP + YJL137C_OG_M1_misfolding_acc  (endoplasmic reticulum)

2350. YJL137C_OG_M1_s_COPII_normal_ERGL1A_sec_Sec12p_Sar1p_Sec23p_Sec24p_Erv29p_Bet1p_Bos1p_complex Pre budding complex forming for soluble proteins (YJL137C_COPII_normal_ERGL1A_sec_Sec12p_Sar1p_Sec23p_Sec24p_Erv29p_Bet1p_Bos1p_complex)
   H2O + GTP + YJL137C_OG_M1 => H+ + phosphate + GDP + YJL137C_OG_M1_COP_coated  (endoplasmic reticulum)

2351. YKR058W_OG_EROG_Pmt2p_Pmt5p_Pmt1p_Pmt6p_Pmt4p_Pmt3p_complex ER O-glycosylation (YKR058W_OG_EROG_sec_Pmt2p_Pmt5p_Pmt1p_Pmt6p_Pmt4p_Pmt3p_complex)
   2 dolichyl D-mannosyl phosphate + YKR058W => 2 dolichyl phosphate + YKR058W_OG_M1  (endoplasmic reticulum)

2352. YKR058W OG M1 ERAD misfold sec Kar2p complex (YKR058W_misfold_ERAD_sec_Kar2p_complex)
   15 H2O + 15 ATP + YKR058W_OG_M1 => 15 H+ + 15 phosphate + 15 ADP + YKR058W_OG_M1_misf  (endoplasmic reticulum)

2353. YKR058W OG M1 ERAD2B (YKR058W_ERAD2B)
   YKR058W_OG_M1_misf => YKR058W_OG_M1_misf_G1  (endoplasmic reticulum)

2354. YKR058W_OG_M1_ER no real function3 (YKR058W_ERAD3B)
   YKR058W_OG_M1_misf_G1 => YKR058W_OG_M1_misf_G2  (endoplasmic reticulum)

2355. YKR058W_OG_M1_ER no real function4 (YKR058W_ERAD4B)
   YKR058W_OG_M1_misf_G2 => YKR058W_OG_M1_misf_G3  (endoplasmic reticulum)

2356. YKR058W OG M1 GPImisfoldII (YKR058W_ERAD5B)
   YKR058W_OG_M1_misf_G3 => YKR058W_OG_M1_misf_G4  (endoplasmic reticulum)

2357. YKR058W_OG_M1_Survaliancecplx formation of misfoled protein_Yos9p_Hrd3p_Hrd1p_Usa1p_Der1p (YKR058W_ERADL_sec_Cue1p_Ubc6p_Ubc7p_Yos9p_Hrd1p_Hrd3p_Der1p_Usa1p_complex)
   YKR058W_OG_M1_misf_G4 => YKR058W_OG_M1_misf_G5  (endoplasmic reticulum)

2358. YKR058W OG M1 cycle accumulation (YKR058W_cycle_accumulation)
   YKR058W_OG_M1_misf => YKR058W_OG_M1_misf2  (endoplasmic reticulum)

2359. YKR058W OG M1 cycle accumulation sec acc kar2p complex (YKR058W_cycle_accumulation_sec_acc_Kar2p_complex)
   150 H2O + 150 ATP + YKR058W_OG_M1_misf2 => 150 H+ + 150 phosphate + 150 ADP + YKR058W_OG_M1_misfolding_acc  (endoplasmic reticulum)

2360. YKR058W_OG_M1_s_COPII_normal_ERGL1A_sec_Sec12p_Sar1p_Sec23p_Sec24p_Erv29p_Bet1p_Bos1p_complex Pre budding complex forming for soluble proteins (YKR058W_COPII_normal_ERGL1A_sec_Sec12p_Sar1p_Sec23p_Sec24p_Erv29p_Bet1p_Bos1p_complex)
   H2O + GTP + YKR058W_OG_M1 => H+ + phosphate + GDP + YKR058W_OG_M1_COP_coated  (endoplasmic reticulum)

2361. dummyER_DSB_GPI_G6_OG_EROG_Pmt2p_Pmt5p_Pmt1p_Pmt6p_Pmt4p_Pmt3p_complex ER O-glycosylation (dummyER_OG_EROG_sec_Pmt2p_Pmt5p_Pmt1p_Pmt6p_Pmt4p_Pmt3p_complex)
   0.0899596 dolichyl D-mannosyl phosphate + dummyER_DSB_GPI_G6 => 0.0899596 dolichyl phosphate + dummyER_DSB_GPI_G6_OG_M1  (endoplasmic reticulum)

2362. dummyER_DSB_GPI_G6_OG_M1_ERNG_NG_OSTC_complex ER N-glycosylation (dummyER_ERNG_NG_sec_OSTC_complex)
   0.192971 Glucose(3)Mannose(9)GlucoseNAc(2)-PP-dolichol + dummyER_DSB_GPI_G6_OG_M1 => 0.192971 dolichyl phosphate + dummyER_DSB_GPI_G6_OG_M1_G3M9  (endoplasmic reticulum)

2363. dummyER_DSB_GPI_G6_OG_M1_ERNG_FLI_NG_Cwh41p_complex ER Glycan trimming I (dummyER_ERNG_FLI_NG_sec_Cwh41p_complex)
   0.192971 H2O + dummyER_DSB_GPI_G6_OG_M1_G3M9 => 0.192971 D-glucose + dummyER_DSB_GPI_G6_OG_M1_G2M9  (endoplasmic reticulum)

2364. dummyER_DSB_GPI_G6_OG_M1_ERNG_FLII_NG_Rot2p_complex ER Glycan trimming II (dummyER_ERNG_FLII_NG_sec_Rot2p_complex)
   0.192971 H2O + dummyER_DSB_GPI_G6_OG_M1_G2M9 => 0.192971 D-glucose + dummyER_DSB_GPI_G6_OG_M1_G1M9  (endoplasmic reticulum)

2365. dummyER_DSB_GPI_G6_OG_M1_ERNG_FLIII_NG_Rot2p_complex ER Glycan trimming III (dummyER_ERNG_FLIII_NG_sec_Rot2p_complex)
   0.192971 H2O + dummyER_DSB_GPI_G6_OG_M1_G1M9 => 0.192971 D-glucose + dummyER_DSB_GPI_G6_OG_M1_M9  (endoplasmic reticulum)

2366. dummyER_DSB_GPI_G6_OG_M1_ERNG_FLIV_NG_Mns1p_complex ER demanosylation I (dummyER_ERNG_FLIV_NG_sec_Mns1p_complex)
   0.192971 H2O + dummyER_DSB_GPI_G6_OG_M1_M9 => 0.192971 D-mannose + dummyER_DSB_GPI_G6_OG_M1_M8  (endoplasmic reticulum)

2367. dummyER_DSB_GPI_G6_OG_M1_M8_COPII_GPI_ERGL1C_sec_Sec12p_Sar1p_Sec23p_Sec24p_Emp24p_Erp1p_Erp2p_Erv25p_Bos1p_Bet1p_complex Pre budding complex forming for GPI-anchored proteins (dummyER_COPII_GPI_ERGL1C_sec_Sec12p_Sar1p_Sec23p_Sec24p_Emp24p_Erp1p_Erp2p_Erv25p_Bos1p_Bet1p_complex)
   H2O + GTP + dummyER_DSB_GPI_G6_OG_M1_M8 => H+ + phosphate + GDP + dummyER_DSB_GPI_G6_OG_M1_M8_GPI_G1_COP  (endoplasmic reticulum)

2368. dummyER DSB GPI G6 OG M1 M9 ERAD misfold sec Kar2p complex (dummyER_misfold_ERAD_sec_Kar2p_complex)
   dummyER_DSB_GPI_G6_OG_M1_M9 => dummyER_DSB_GPI_G6_OG_M1_M9_misf  (endoplasmic reticulum)

2369. dummyER DSB GPI G6 OG M1 M9 ERAD2A sec Pdi1p complex (dummyER_ERAD2A_sec_Pdi1p_complex)
   0.140443 glutathione + dummyER_DSB_GPI_G6_OG_M1_M9_misf => 0.140443 H+ + 0.0702217 glutathione disulfide + dummyER_DSB_GPI_G6_OG_M1_M9_misf_G1  (endoplasmic reticulum)

2370. dummyER_DSB_GPI_G6_OG_M1_M9_ER demanosylation_s_ERAD3A_sec_Mns1p_complex (dummyER_ERAD3A_sec_Mns1p_complex)
   0.192971 H2O + dummyER_DSB_GPI_G6_OG_M1_M9_misf_G1 => 0.192971 D-mannose + dummyER_DSB_GPI_G6_OG_M1_M9_misf_G2  (endoplasmic reticulum)

2371. dummyER_DSB_GPI_G6_OG_M1_M9_ERNG_FL_NG_Htm1p_Pdi1P complex ER demanosylation (dummyER_ERAD4A_sec_Mnl1p_Pdi1p_complex)
   0.192971 H2O + dummyER_DSB_GPI_G6_OG_M1_M9_misf_G2 => 0.192971 D-mannose + dummyER_DSB_GPI_G6_OG_M1_M9_misf_G3  (endoplasmic reticulum)

2372. dummyER DSB GPI G6 OG M1 M9 GPImisfoldII (dummyER_ERAD5A)
   0.0197254 H2O + dummyER_DSB_GPI_G6_OG_M1_M9_misf_G3 => 0.0197254 6-O-2-O-alpha-D-mannosyl-(1-2)-{alpha-D-mannosyl-2-O-((2-aminoethyl)phosphoryl)-(1-2)-alpha-D-mannosyl-(1-6)-2-O-((2-aminoethyl)phosphoryl)-alpha-D-mannosyl-(1-4)-alpha-D-glucosaminyl}-O-inositol-P-ceramide C (C26) + dummyER_DSB_GPI_G6_OG_M1_M9_misf_G4  (endoplasmic reticulum)

2373. YBR004C_GPI_GPI transfer using sugar and lipid dispatched from misfolded GPI protein_GPIR_complex (YBR004C_GPIRIB_sec_GPIR_complex)
   YBR004C + 6-O-2-O-alpha-D-mannosyl-(1-2)-{alpha-D-mannosyl-2-O-((2-aminoethyl)phosphoryl)-(1-2)-alpha-D-mannosyl-(1-6)-2-O-((2-aminoethyl)phosphoryl)-alpha-D-mannosyl-(1-4)-alpha-D-glucosaminyl}-O-inositol-P-ceramide C (C26) => H2O + YBR004C_GPI_G6  (endoplasmic reticulum)

2374. YDR437W_GPI_GPI transfer using sugar and lipid dispatched from misfolded GPI protein_GPIR_complex (YDR437W_GPIRIB_sec_GPIR_complex)
   6-O-2-O-alpha-D-mannosyl-(1-2)-{alpha-D-mannosyl-2-O-((2-aminoethyl)phosphoryl)-(1-2)-alpha-D-mannosyl-(1-6)-2-O-((2-aminoethyl)phosphoryl)-alpha-D-mannosyl-(1-4)-alpha-D-glucosaminyl}-O-inositol-P-ceramide C (C26) + YDR437W => H2O + YDR437W_GPI_G6  (endoplasmic reticulum)

2375. YDR437W GPI G6 ERAD misfold sec Kar2p complex (YDR437W_misfold_ERAD_sec_Kar2p_complex)
   4 H2O + 4 ATP + YDR437W_GPI_G6 => 4 H+ + 4 phosphate + 4 ADP + YDR437W_GPI_G6_misf  (endoplasmic reticulum)

2376. YDR437W GPI G6 ERAD2B (YDR437W_ERAD2B)
   YDR437W_GPI_G6_misf => YDR437W_GPI_G6_misf_G1  (endoplasmic reticulum)

2377. YDR437W_GPI_G6_ER no real function3 (YDR437W_ERAD3B)
   YDR437W_GPI_G6_misf_G1 => YDR437W_GPI_G6_misf_G2  (endoplasmic reticulum)

2378. YDR437W_GPI_G6_ER no real function4 (YDR437W_ERAD4B)
   YDR437W_GPI_G6_misf_G2 => YDR437W_GPI_G6_misf_G3  (endoplasmic reticulum)

2379. YDR437W GPI G6 GPImisfoldII (YDR437W_ERAD5A)
   H2O + YDR437W_GPI_G6_misf_G3 => 6-O-2-O-alpha-D-mannosyl-(1-2)-{alpha-D-mannosyl-2-O-((2-aminoethyl)phosphoryl)-(1-2)-alpha-D-mannosyl-(1-6)-2-O-((2-aminoethyl)phosphoryl)-alpha-D-mannosyl-(1-4)-alpha-D-glucosaminyl}-O-inositol-P-ceramide C (C26) + YDR437W_GPI_G6_misf_G4  (endoplasmic reticulum)

2380. YGL142C_GPI_GPI transfer using sugar and lipid dispatched from misfolded GPI protein_GPIR_complex (YGL142C_GPIRIB_sec_GPIR_complex)
   6-O-2-O-alpha-D-mannosyl-(1-2)-{alpha-D-mannosyl-2-O-((2-aminoethyl)phosphoryl)-(1-2)-alpha-D-mannosyl-(1-6)-2-O-((2-aminoethyl)phosphoryl)-alpha-D-mannosyl-(1-4)-alpha-D-glucosaminyl}-O-inositol-P-ceramide C (C26) + YGL142C => H2O + YGL142C_GPI_G6  (endoplasmic reticulum)

2381. YGL142C GPI G6 ERAD misfold sec Kar2p complex (YGL142C_misfold_ERAD_sec_Kar2p_complex)
   15 H2O + 15 ATP + YGL142C_GPI_G6 => 15 H+ + 15 phosphate + 15 ADP + YGL142C_GPI_G6_misf  (endoplasmic reticulum)

2382. YGL142C GPI G6 ERAD2B (YGL142C_ERAD2B)
   YGL142C_GPI_G6_misf => YGL142C_GPI_G6_misf_G1  (endoplasmic reticulum)

2383. YGL142C_GPI_G6_ER no real function3 (YGL142C_ERAD3B)
   YGL142C_GPI_G6_misf_G1 => YGL142C_GPI_G6_misf_G2  (endoplasmic reticulum)

2384. YGL142C_GPI_G6_ER no real function4 (YGL142C_ERAD4B)
   YGL142C_GPI_G6_misf_G2 => YGL142C_GPI_G6_misf_G3  (endoplasmic reticulum)

2385. YGL142C GPI G6 GPImisfoldII (YGL142C_ERAD5A)
   H2O + YGL142C_GPI_G6_misf_G3 => 6-O-2-O-alpha-D-mannosyl-(1-2)-{alpha-D-mannosyl-2-O-((2-aminoethyl)phosphoryl)-(1-2)-alpha-D-mannosyl-(1-6)-2-O-((2-aminoethyl)phosphoryl)-alpha-D-mannosyl-(1-4)-alpha-D-glucosaminyl}-O-inositol-P-ceramide C (C26) + YGL142C_GPI_G6_misf_G4  (endoplasmic reticulum)

2386. YGR216C_GPI_GPI transfer using sugar and lipid dispatched from misfolded GPI protein_GPIR_complex (YGR216C_GPIRIB_sec_GPIR_complex)
   6-O-2-O-alpha-D-mannosyl-(1-2)-{alpha-D-mannosyl-2-O-((2-aminoethyl)phosphoryl)-(1-2)-alpha-D-mannosyl-(1-6)-2-O-((2-aminoethyl)phosphoryl)-alpha-D-mannosyl-(1-4)-alpha-D-glucosaminyl}-O-inositol-P-ceramide C (C26) + YGR216C => H2O + YGR216C_GPI_G6  (endoplasmic reticulum)

2387. YGR216C GPI G6 ERAD misfold sec Kar2p complex (YGR216C_misfold_ERAD_sec_Kar2p_complex)
   15 H2O + 15 ATP + YGR216C_GPI_G6 => 15 H+ + 15 phosphate + 15 ADP + YGR216C_GPI_G6_misf  (endoplasmic reticulum)

2388. YGR216C GPI G6 ERAD2B (YGR216C_ERAD2B)
   YGR216C_GPI_G6_misf => YGR216C_GPI_G6_misf_G1  (endoplasmic reticulum)

2389. YGR216C_GPI_G6_ER no real function3 (YGR216C_ERAD3B)
   YGR216C_GPI_G6_misf_G1 => YGR216C_GPI_G6_misf_G2  (endoplasmic reticulum)

2390. YGR216C_GPI_G6_ER no real function4 (YGR216C_ERAD4B)
   YGR216C_GPI_G6_misf_G2 => YGR216C_GPI_G6_misf_G3  (endoplasmic reticulum)

2391. YGR216C GPI G6 GPImisfoldII (YGR216C_ERAD5A)
   H2O + YGR216C_GPI_G6_misf_G3 => 6-O-2-O-alpha-D-mannosyl-(1-2)-{alpha-D-mannosyl-2-O-((2-aminoethyl)phosphoryl)-(1-2)-alpha-D-mannosyl-(1-6)-2-O-((2-aminoethyl)phosphoryl)-alpha-D-mannosyl-(1-4)-alpha-D-glucosaminyl}-O-inositol-P-ceramide C (C26) + YGR216C_GPI_G6_misf_G4  (endoplasmic reticulum)

2392. YJL062W_GPI_GPI transfer using sugar and lipid dispatched from misfolded GPI protein_GPIR_complex (YJL062W_GPIRIB_sec_GPIR_complex)
   6-O-2-O-alpha-D-mannosyl-(1-2)-{alpha-D-mannosyl-2-O-((2-aminoethyl)phosphoryl)-(1-2)-alpha-D-mannosyl-(1-6)-2-O-((2-aminoethyl)phosphoryl)-alpha-D-mannosyl-(1-4)-alpha-D-glucosaminyl}-O-inositol-P-ceramide C (C26) + YJL062W => H2O + YJL062W_GPI_G6  (endoplasmic reticulum)

2393. YJL062W_GPI_G6_ERNG_NG_OSTC_complex ER N-glycosylation (YJL062W_ERNG_NG_sec_OSTC_complex)
   4 Glucose(3)Mannose(9)GlucoseNAc(2)-PP-dolichol + YJL062W_GPI_G6 => 4 dolichyl phosphate + YJL062W_GPI_G6_G3M9  (endoplasmic reticulum)

2394. YJL062W_GPI_G6_ERNG_FLI_NG_Cwh41p_complex ER Glycan trimming I (YJL062W_ERNG_FLI_NG_sec_Cwh41p_complex)
   4 H2O + YJL062W_GPI_G6_G3M9 => 4 D-glucose + YJL062W_GPI_G6_G2M9  (endoplasmic reticulum)

2395. YJL062W_GPI_G6_ERNG_FLII_NG_Rot2p_complex ER Glycan trimming II (YJL062W_ERNG_FLII_NG_sec_Rot2p_complex)
   4 H2O + YJL062W_GPI_G6_G2M9 => 4 D-glucose + YJL062W_GPI_G6_G1M9  (endoplasmic reticulum)

2396. YJL062W_GPI_G6_ERNG_FLIII_NG_Rot2p_complex ER Glycan trimming III (YJL062W_ERNG_FLIII_NG_sec_Rot2p_complex)
   4 H2O + YJL062W_GPI_G6_G1M9 => 4 D-glucose + YJL062W_GPI_G6_M9  (endoplasmic reticulum)

2397. YJL062W_GPI_G6_ERNG_FLIV_NG_Mns1p_complex ER demanosylation I (YJL062W_ERNG_FLIV_NG_sec_Mns1p_complex)
   4 H2O + YJL062W_GPI_G6_M9 => 4 D-mannose + YJL062W_GPI_G6_M8  (endoplasmic reticulum)

2398. YJL062W_GPI_G6_M8_COPII_GPI_ERGL1C_sec_Sec12p_Sar1p_Sec23p_Sec24p_Emp24p_Erp1p_Erp2p_Erv25p_Bos1p_Bet1p_complex Pre budding complex forming for GPI-anchored proteins (YJL062W_COPII_GPI_ERGL1C_sec_Sec12p_Sar1p_Sec23p_Sec24p_Emp24p_Erp1p_Erp2p_Erv25p_Bos1p_Bet1p_complex)
   H2O + GTP + YJL062W_GPI_G6_M8 => H+ + phosphate + GDP + YJL062W_GPI_G6_M8_GPI_G1_COP  (endoplasmic reticulum)

2399. YJL062W GPI G6 M9 ERAD misfold sec Kar2p complex (YJL062W_misfold_ERAD_sec_Kar2p_complex)
   21 H2O + 21 ATP + YJL062W_GPI_G6_M9 => 21 H+ + 21 phosphate + 21 ADP + YJL062W_GPI_G6_M9_misf  (endoplasmic reticulum)

2400. YJL062W GPI G6 M9 ERAD2B (YJL062W_ERAD2B)
   YJL062W_GPI_G6_M9_misf => YJL062W_GPI_G6_M9_misf_G1  (endoplasmic reticulum)

2401. YJL062W_GPI_G6_M9_ER demanosylation_s_ERAD3A_sec_Mns1p_complex (YJL062W_ERAD3A_sec_Mns1p_complex)
   4 H2O + YJL062W_GPI_G6_M9_misf_G1 => 4 D-mannose + YJL062W_GPI_G6_M9_misf_G2  (endoplasmic reticulum)

2402. YJL062W_GPI_G6_M9_ERNG_FL_NG_Htm1p_Pdi1P complex ER demanosylation (YJL062W_ERAD4A_sec_Mnl1p_Pdi1p_complex)
   4 H2O + YJL062W_GPI_G6_M9_misf_G2 => 4 D-mannose + YJL062W_GPI_G6_M9_misf_G3  (endoplasmic reticulum)

2403. YJL062W GPI G6 M9 GPImisfoldII (YJL062W_ERAD5A)
   H2O + YJL062W_GPI_G6_M9_misf_G3 => 6-O-2-O-alpha-D-mannosyl-(1-2)-{alpha-D-mannosyl-2-O-((2-aminoethyl)phosphoryl)-(1-2)-alpha-D-mannosyl-(1-6)-2-O-((2-aminoethyl)phosphoryl)-alpha-D-mannosyl-(1-4)-alpha-D-glucosaminyl}-O-inositol-P-ceramide C (C26) + YJL062W_GPI_G6_M9_misf_G4  (endoplasmic reticulum)

2404. YJL091C_GPI_GPI transfer using sugar and lipid dispatched from misfolded GPI protein_GPIR_complex (YJL091C_GPIRIB_sec_GPIR_complex)
   6-O-2-O-alpha-D-mannosyl-(1-2)-{alpha-D-mannosyl-2-O-((2-aminoethyl)phosphoryl)-(1-2)-alpha-D-mannosyl-(1-6)-2-O-((2-aminoethyl)phosphoryl)-alpha-D-mannosyl-(1-4)-alpha-D-glucosaminyl}-O-inositol-P-ceramide C (C26) + YJL091C => H2O + YJL091C_GPI_G6  (endoplasmic reticulum)